1138383.25 (emmamglass/ProbioticsAndWomensHealth): Valine, leucine and isoleucine biosynthesis
Organism: Mycobacterium paraintracellulare
17 reactions and 17 genes.
The model file names no subsystems; reactions are grouped by the subsystem or pathway that their identifiers have in BiGG, VMH, KEGG or MetaCyc, so a group may be only a fragment of its pathway.
The model names genes by KEGG entries, such as mit:OCO_49080. These are probably homologs, not this organism's own genes.

- 2,3-Dihydroxy-3-methylvalerate → 3MOP + H2O in the cytosol. Dihydroxy-Acid Dehydratase (EC 4.2.1.9), encoded by mit:OCO_49080.
- 2 Pyruvate + H+ → CO2 + (2S)-2-hydroxy-2-methyl-3-oxobutanoate in the cytosol. (S)-2-acetolactate pyruvate-lyase (carboxylating) (EC 2.2.1.6, 4.1.3.18), encoded by mit:OCO_48480 or mit:OCO_27270 or msa:Mycsm_04004 or mit:OCO_05560 or mit:OCO_36260 or mia:OCU_36750 or mit:OCO_43140 or mmal:CKJ54_17390 or mir:OCQ_51310.
- NADPH + H+ + (2S)-2-hydroxy-2-methyl-3-oxobutanoate ⇌ NADP + (2R)-2,3-dihydroxy-3-methylbutanoate in the cytosol. (R)-2,3-Dihydroxy-3-methylbutanoate:NADP+ oxidoreductase (isomerizing) (EC 1.1.1.86), encoded by mchi:AN480_19390.
- (2R)-2,3-dihydroxy-3-methylbutanoate → 3-Methyl-2-oxobutanoate + H2O in the cytosol. (R)-2,3-Dihydroxy-3-methylbutanoate hydro-lyase (EC 4.2.1.9), encoded by mit:OCO_49080.
- Pyruvate + L-Valine ⇌ L-Alanine + 3-Methyl-2-oxobutanoate in the cytosol. Valine--Pyruvate Aminotransferase (EC 2.6.1.66), encoded by mid:MIP_07145.
- H2O + Acetyl-CoA + 3-Methyl-2-oxobutanoate → CoA + H+ + 2-Isopropylmalate in the cytosol. 2-Isopropylmalate Synthase (EC 2.3.3.13, 4.1.3.12), encoded by sen:SACE_5707 or mir:OCQ_03470.
- 2-Isopropylmalate ⇌ 2-Isopropylmaleate + H2O in the cytosol. Isopropylmalate Isomerase (EC 4.2.1.33), encoded by mit:OCO_36580 or mit:OCO_36570.
- 3-Isopropylmalate ⇌ H2O + 2-Isopropylmaleate in the cytosol. Isopropylmalate Isomerase (EC 4.2.1.33), encoded by mit:OCO_36580 or mit:OCO_36570.
- (2S)-2-hydroxy-2-methyl-3-oxobutanoate ⇌ 2-Oxo-3-hydroxyisovalerate in the cytosol. (S)-2-Acetolactate methylmutase (EC 1.1.1.86, 5.4.99.3), encoded by mchi:AN480_19390.
- NADP + 2,3-Dihydroxy-isovalerate ⇌ NADPH + H+ + 2-Oxo-3-hydroxyisovalerate in the cytosol. (R)-2,3-Dihydroxy-3-methylbutanoate:NADP+ oxidoreductase (EC 1.1.1.86), encoded by mchi:AN480_19390.
- NADP + 2,3-Dihydroxy-3-methylvalerate ⇌ NADPH + H+ + (R)-3-Hydroxy-3-methyl-2-oxopentanoate in the cytosol. (R)-2,3-Dihydroxy-3-methylpentanoate:NADP+ oxidoreductase (EC 1.1.1.86), encoded by mchi:AN480_19390.
- 2-Aceto-2-hydroxybutanoate ⇌ (R)-3-Hydroxy-3-methyl-2-oxopentanoate in the cytosol. (S)-2-Aceto-2-hydroxybutanoate:NADP+ oxidoreductase (isomerizing) (EC 1.1.1.86, 5.4.99.3), encoded by mchi:AN480_19390.
- D-Citramalate ⇌ H2O + Citraconate in the cytosol. (R)-2-Methylmalate Hydro-Lyase (EC 4.2.1.35), encoded by mit:OCO_36580 or mit:OCO_36570.
- Citraconate + H2O ⇌ D-erythro-3-Methylmalate in the cytosol. 2-methylmaleate hydratase, encoded by mit:OCO_36580 or mit:OCO_36570.
- NAD + D-erythro-3-Methylmalate → NADH + CO2 + 2-Oxobutyrate in the cytosol. (2R,3S)-3-methylmalate:NAD+ oxidoreductase (EC 1.1.1.85), encoded by mit:OCO_36650.
- Pyruvate + H+ + 2-Oxobutyrate ⇌ CO2 + 2-Aceto-2-hydroxybutanoate in the cytosol. Acetolactate Synthase (EC 2.2.1.6), encoded by mit:OCO_48480 or mit:OCO_27270 or msa:Mycsm_04004 or mit:OCO_05560 or mit:OCO_36260 or mia:OCU_36750 or mit:OCO_43140 or mmal:CKJ54_17390 or mir:OCQ_51310.
- NAD + 3-Isopropylmalate ⇌ 2-isopropyl-3-oxosuccinate + NADH + H+ in the cytosol. (2R,3S)-3-isopropylmalate:NAD+ oxidoreductase (EC 1.1.1.85), encoded by mit:OCO_36650.